Pathway: Sulfur cycle - Brevundimonas pondensis
KEGG pathway bpon01320
Organism: Brevundimonas pondensis (Prokaryotes > Bacteria > Alphaproteobacteria > Brevundimonas)
Projected from a reference pathway through KEGG orthologs, so not all of it need apply to this organism.
Class: Pathway map

Sulfur is one of the six most common chemical elements CHNOPS that constitute living organisms. This map shows a biogeochemical cycle of sulfur compounds and how different microorganisms are responsible for chemical transformations under different environments including atmospheric, hydrospheric and lithospheric environments. Details of chemical reactions and responsible enzymes are shown in map00920 for Sulfur metabolism. Here chemical transformations are represented by KEGG modules, including sulfur reduction from elemental sulfur to hydrogen sulfide by sulfur-reducing bacteria and archaea, sulfide oxidation from hydrogen sulfide to elemental sulfur by sulfur-oxidizing phototrophs, sulfur oxidataion from thiosulfate to sulfate by sulfur-oxidizing chemotrophs, dissimilatory sulfate reduction by sulfate-reducing bacteria and archaea, and assimilatory sulfate reduction by both prokaryotes and eukaryotes excluding animals.

Assimilatory sulfate reduction, sulfate => H2S (module M00176, complete in this genome):
Step 1: Sulfate => Adenylyl sulfate. ATP + Sulfate <=> Diphosphate + Adenylyl sulfate (R00529, EC 2.7.7.4). Catalysed by bifunctional enzyme CysN/CysC: cysC (IFE19_08595); sulfate adenylyltransferase subunit 2: cysD (IFE19_08600).
Step 2: Adenylyl sulfate => 3'-Phosphoadenylyl sulfate. ATP + Adenylyl sulfate <=> ADP + 3'-Phosphoadenylyl sulfate (R00509, EC 2.7.1.25). Catalysed by bifunctional enzyme CysN/CysC: cysC.
Step 3: 3'-Phosphoadenylyl sulfate => Sulfite. Thioredoxin + 3'-Phosphoadenylyl sulfate <=> Thioredoxin disulfide + Sulfite + Adenosine 3',5'-bisphosphate (R02021, EC 1.8.4.8). Catalysed by phosphoadenosine phosphosulfate reductase: IFE19_08630.
Step 4: Sulfite => Hydrogen sulfide. Hydrogen sulfide + 3 NADP+ + 3 H2O <=> Sulfite + 3 NADPH + 3 H+ (R00858, EC 1.8.1.2). Catalysed by sulfite reductase (NADPH) flavoprotein alpha-component: IFE19_02165; sulfite reductase (NADPH) hemoprotein beta-component: IFE19_08625.

Further reactions:
* Hydrogen sulfide => L-Cysteine. O-Acetyl-L-serine + Hydrogen sulfide <=> L-Cysteine + Acetate (R00897, EC 2.5.1.47). Catalysed by cysteine synthase: cysK (IFE19_03820), IFE19_08280, IFE19_08635.

Modules complete in this genome:
* Cysteine biosynthesis, serine => cysteine (M00021)
* Assimilatory sulfate reduction, sulfate => H2S (M00176)
